AGORA2 Escherichia coli P0304816 2: Purine synthesis
Organism: Escherichia coli P0304816 2
13 reactions and 12 genes.

- N6-(1,2-Dicarboxyethyl)-AMP ⇌ AMP + Fumarate in the cytosol. adenylsuccinate lyase (EC 4.3.2.2), encoded by ECP03048162_RS08775.
- (S)-2-[5-Amino-1-(5-phospho-D-ribosyl)imidazole-4-carboxamido]succinate ⇌ 5-Amino-1-(5-Phospho-D-ribosyl)imidazole-4-carboxamide + Fumarate in the cytosol. adenylosuccinate lyase (EC 4.3.2.2), encoded by ECP03048162_RS08775.
- 10-Formyltetrahydrofolate + 5-Amino-1-(5-Phospho-D-ribosyl)imidazole-4-carboxamide ⇌ 5-Formamido-1-(5-phospho-D-ribosyl)imidazole-4-carboxamide + 5,6,7,8-Tetrahydrofolate in the cytosol. Phosphoribosylaminoimidazolecarboxamide Formyltransferase (EC 2.1.2.3), encoded by 1116178.3.4657_12.peg.
- H2O + IMP ⇌ 5-Formamido-1-(5-phospho-D-ribosyl)imidazole-4-carboxamide in the cytosol. IMP Cyclohydrolase (EC 2.1.2.3, 3.5.4.10), encoded by 1116178.3.4657_12.peg.
- L-glutamine + H2O + 5-Phospho-alpha-D-ribose 1-diphosphate → L-glutamate + Diphosphate + 5-Phospho-beta-D-ribosylamine in the cytosol. Glutamine Phosphoribosyldiphosphate Amidotransferase (EC 2.4.2.14), encoded by 1116178.3.2848.peg.
- ATP + Glycine + 5-Phospho-beta-D-ribosylamine → ADP + N1-(5-Phospho-D-ribosyl)glycinamide + H+ + phosphate in the cytosol. phosphoribosylglycinamide synthetase (EC 6.3.4.13), encoded by 1116178.3.4656.peg.
- 10-Formyltetrahydrofolate + N1-(5-Phospho-D-ribosyl)glycinamide → N2-Formyl-N1-(5-phospho-D-ribosyl)glycinamide + H+ + 5,6,7,8-Tetrahydrofolate in the cytosol. phosphoribosylglycinamide formyltransferase, irreversible (EC 2.1.2.2), encoded by 1116178.3.2399_4.peg or 1116178.3.3017_3.peg.
- ATP + N2-Formyl-N1-(5-phospho-D-ribosyl)glycinamide + L-glutamine + H2O → ADP + 2-(Formamido)-N1-(5-phospho-D-ribosyl)acetamidine + L-glutamate + H+ + phosphate in the cytosol. Phosphoribosylformylglycinamidine Synthase (EC 6.3.5.3), encoded by 1116178.3.3077_5_6.peg or 1116178.3.3077_5_6.peg.
- ATP + 2-(Formamido)-N1-(5-phospho-D-ribosyl)acetamidine → ADP + 5-amino-1-(5-phospho-D-ribosyl)imidazole + 2 H+ + phosphate in the cytosol. phosphoribosylaminoimidazole synthase (EC 6.3.3.1), encoded by 1116178.3.3016_8.peg.
- 5-amino-1-(5-phospho-D-ribosyl)imidazole + ATP + Bicarbonate → 5-amino-1-(5-phospho-D-ribosyl)imidazole-4-carboxylate + ADP + H+ + phosphate in the cytosol. Phosphoribosylaminoimidazole carboxylase (EC 4.1.1.21), encoded by 1116178.3.652_9.peg.
- 5-amino-1-(5-phospho-D-ribosyl)imidazole-4-carboxylate + L-aspartate + ATP → (S)-2-[5-Amino-1-(5-phospho-D-ribosyl)imidazole-4-carboxamido]succinate + ADP + H+ + phosphate in the cytosol. phosphoribosylaminoimidazolesuccinocarboxamide synthase (EC 6.3.2.6), encoded by 1116178.3.2991_10.peg.
- ATP + Formate + N1-(5-Phospho-D-ribosyl)glycinamide → ADP + N2-Formyl-N1-(5-phospho-D-ribosyl)glycinamide + H+ + phosphate in the cytosol. GAR transformylase-T (EC 2.1.2.-), encoded by ECP03048162_RS12395.
- ATP + Inosine → ADP + H+ + IMP in the cytosol. Insosine Kinase (EC 2.7.1.73), encoded by ECP03048162_RS04885.